One subsystem of output (mishakula-group/BioEMMA_article), a genome-scale metabolic model of an organism or community that the file does not name: 19 reactions and 22 genes.

1. quinone reductase, EC 7.1.1.2, 1.6.5.3
   H+ + NADH + Menaquinone 7 -> NAD + mql7  (cytosol)
   Genes: GJPNBCKF_02683 or GJPNBCKF_03154 or GJPNBCKF_03606

2. NADH:ubiquinone oxidoreductase, EC 1.6.5.9
   H+ + NADH + Q -> NAD + QH2  (cytosol)
   Genes: (GJPNBCKF_01001 and GJPNBCKF_01002 and GJPNBCKF_01003 and GJPNBCKF_01005 and (GJPNBCKF_01006 or GJPNBCKF_01013) and GJPNBCKF_01007 and GJPNBCKF_01008 and GJPNBCKF_01009 and GJPNBCKF_01010 and GJPNBCKF_01011 and GJPNBCKF_01012 and GJPNBCKF_01385) or GJPNBCKF_03154

3. NADH dehydrogenase (ubiquinone-8 & 3 protons) (periplasm), EC 7.1.1.2, 1.6.5.3
   5 H+ [cytosol] + NADH [cytosol] + Ubiquinone-8 [cytosol] <-> NAD [cytosol] + 4 H+ [extracellular space] + Ubiquinol-8 [cytosol]
   Genes: GJPNBCKF_03154

4. dihydronicotinamide adenine dinucleotide-coenzyme Q reductase, EC 7.1.1.2, 1.6.5.3
   H+ + NADH + Ubiquinone-8 -> NAD + Ubiquinol-8  (cytosol)
   Genes: GJPNBCKF_03154

5. Complex I dehydrogenase, EC 7.1.1.2, 1.6.5.3
   H+ + NADH + Ubiquinone-6 -> NAD + Ubiquinol-6  (cytosol)
   Genes: GJPNBCKF_03154

6. NADH dehydrogenase (menaquinone-7 & 4 protons), EC 7.1.1.2, 1.6.5.3
   5 H+ [cytosol] + NADH [cytosol] + Menaquinone 7 [cytosol] -> NAD [cytosol] + 4 H+ [extracellular space] + mql7 [cytosol]
   Genes: GJPNBCKF_03154

7. NADH dehydrogenase (methylmenaquinone-7 & 4 protons), EC 7.1.1.2, 1.6.5.3
   5 H+ [cytosol] + NADH [cytosol] + methylmenaquinone 7 [cytosol] <-> NAD [cytosol] + 4 H+ [extracellular space] + methymenaquinol 7 [cytosol]
   Genes: GJPNBCKF_03154

8. fumarate reductase, EC 1.3.5.1
   Fumarate + Menaquinol 8 -> Succinate + Menaquinone 8  (cytosol)
   Genes: GJPNBCKF_01846 and GJPNBCKF_01847 and (GJPNBCKF_01849 or GJPNBCKF_03647 or GJPNBCKF_03648)

9. fumarate reductase complex (i.e. FRD, involved in anaerobic respiration, repressed in aerobic respiration), EC 1.3.5.1
   Succinate + Ubiquinone-8 -> Fumarate + Ubiquinol-8  (cytosol)
   Genes: (GJPNBCKF_01293 or GJPNBCKF_01849 or GJPNBCKF_03647 or GJPNBCKF_03648) and GJPNBCKF_01846 and GJPNBCKF_01847

10. fumarate reductase, EC 1.3.5.1
   Fumarate + 2-Demethylmenaquinol 8 -> Succinate + 2-Demethylmenaquinone 8  (cytosol)
   Genes: GJPNBCKF_01846 and GJPNBCKF_01847 and (GJPNBCKF_01849 or GJPNBCKF_03647 or GJPNBCKF_03648)

11. Succinic dehydrogenase, EC 1.3.5.1
   Succinate + Ubiquinone-6 -> Fumarate + Ubiquinol-6  (cytosol)
   Genes: (GJPNBCKF_01293 or GJPNBCKF_01849 or GJPNBCKF_03647 or GJPNBCKF_03648) and GJPNBCKF_01846 and GJPNBCKF_01847

12. succinate dehydrogenase (menaquinol 7:0 proton), EC 1.3.5.1
   Fumarate [cytosol] + mql7 [extracellular space] <-> Succinate [cytosol] + Menaquinone 7 [extracellular space]
   Genes: GJPNBCKF_01846 and GJPNBCKF_01847 and (GJPNBCKF_01849 or GJPNBCKF_03647 or GJPNBCKF_03648)

13. succinate dehydrogenase (methylmenaquinol 7: 0proton), EC 1.3.5.1
   Fumarate [cytosol] + methymenaquinol 7 [extracellular space] -> Succinate [cytosol] + methylmenaquinone 7 [extracellular space]
   Genes: GJPNBCKF_01846 and GJPNBCKF_01847 and (GJPNBCKF_01849 or GJPNBCKF_03647 or GJPNBCKF_03648)

14. quinone reductase, EC 7.1.1.2, 1.6.5.3
   H+ + NADH + 2-Demethylmenaquinone 8 -> NAD + 2-Demethylmenaquinol 8  (cytosol)
   Genes: GJPNBCKF_02683 or GJPNBCKF_03154 or GJPNBCKF_03606

15. NADH dehydrogenase (demethylmenaquinone-8 & 3 protons) (periplasm), EC 7.1.1.2, 1.6.5.3
   NAD [cytosol] + 3 H+ [extracellular space] + 2-Demethylmenaquinol 8 [cytosol] -> 4 H+ [cytosol] + NADH [cytosol] + 2-Demethylmenaquinone 8 [cytosol]
   Genes: GJPNBCKF_03154

16. NADH dehydrogenase (demethylmenaquinone-8 & 2.8 protons), EC 7.1.1.2, 1.6.5.3
   3.8 H+ [cytosol] + NADH [cytosol] + 2-Demethylmenaquinone 8 [cytosol] -> NAD [cytosol] + 2.8 H+ [extracellular space] + 2-Demethylmenaquinol 8 [cytosol]
   Genes: GJPNBCKF_03154

17. NADH dehydrogenase (menaquinone-8 & 0 protons), EC 7.1.1.2, 1.6.5.3
   H+ + NADH + Menaquinone 8 -> NAD + Menaquinol 8  (cytosol)
   Genes: GJPNBCKF_03154

18. NADH dehydrogenase (menaquinone-8 & 3 protons) (periplasm), EC 7.1.1.2, 1.6.5.3
   NAD [cytosol] + 3 H+ [extracellular space] + Menaquinol 8 [cytosol] -> 4 H+ [cytosol] + NADH [cytosol] + Menaquinone 8 [cytosol]
   Genes: GJPNBCKF_03154

19. NADH dehydrogenase (menaquinone-8 & 2 protons), EC 7.1.1.2, 1.6.5.3
   3 H+ [cytosol] + NADH [cytosol] + Menaquinone 8 [cytosol] -> NAD [cytosol] + 2 H+ [extracellular space] + Menaquinol 8 [cytosol]
   Genes: GJPNBCKF_03154

Subsystem: aerobic respiration III (alternative oxidase pathway)